Pentose and glucuronate interconversions - Helicobacter pylori UM032
KEGG pathway hpyr00040
Organism: Helicobacter pylori UM032 (Prokaryotes > Bacteria > Campylobacterota > Helicobacter)
Projected from a reference pathway through KEGG orthologs, so not all of it need apply to this organism.
Class: Metabolism > Carbohydrate metabolism

Reactions:
- D-Glucose 1-phosphate => UDP-glucose. UTP + D-Glucose 1-phosphate <=> Diphosphate + UDP-glucose (R00289, EC 2.7.7.9). Catalysed by UTP--glucose-1-phosphate uridylyltransferase: K747_07315.
- D-Ribulose 5-phosphate <=> D-Xylulose 5-phosphate (R01529, EC 5.1.3.1). Catalysed by ribulose-phosphate 3-epimerase: K747_03390.
- D-Ribulose 1-phosphate <=> Glycerone phosphate + Glycolaldehyde (R12696, EC 4.1.2.17). Catalysed by L-fuculose-phosphate aldolase: K747_09160.
